Model Exported from COBRA Toolbox (emilpaulitz/PCM): Reactions with no subsystem (part 1 of 3)
Organism: an organism or community that the file does not name
695 reactions and 548 genes.

reaction | equation | compartment | EC | gene rule | PMID
usage_prot_A0A1I9LMN9 | prot_pool → prot_A0A1I9LMN9 | chloroplast | - | At3g55870 | -
usage_prot_B5X4Z4 | prot_pool → prot_B5X4Z4 | chloroplast | - | At4g37670 | -
usage_prot_B9DFU2 | prot_pool → prot_B9DFU2 | chloroplast | - | At2g26170 | -
usage_prot_B9DHD3 | prot_pool → prot_B9DHD3 | chloroplast | - | At5g10330 | -
usage_prot_F4I907 | prot_pool → prot_F4I907 | chloroplast | - | At1g17650 | -
usage_prot_F4IPY2 | prot_pool → prot_F4IPY2 | chloroplast | - | At2g31170 | -
usage_prot_F4JHA2 | prot_pool → prot_F4JHA2 | chloroplast | - | At4g02260 | -
usage_prot_F4JJT9 | prot_pool → prot_F4JJT9 | chloroplast | - | At4g33760 | -
usage_prot_F4KE63 | prot_pool → prot_F4KE63 | chloroplast | - | At5g16715 | -
usage_prot_G00001 | prot_pool → prot_G00001 | chloroplast | - | ATSus_1_1G71230 | -
usage_prot_G00002 | prot_pool → prot_G00002 | chloroplast | - | ATSus_1_1G27340 | -
usage_prot_G00009 | prot_pool → prot_G00009 | chloroplast | - | ATSus_1_1G17190 | -
usage_prot_G00013 | prot_pool → prot_G00013 | chloroplast | - | ATSus_1_1G30060 | -
usage_prot_G00014 | prot_pool → prot_G00014 | chloroplast | - | ATSus_1_1G62890 | -
usage_prot_G00033 | prot_pool → prot_G00033 | chloroplast | - | ATSus_1_1G69240 | -
usage_prot_G00038 | prot_pool → prot_G00038 | chloroplast | - | ATSus_1_1G62000 | -
usage_prot_G00046 | prot_pool → prot_G00046 | chloroplast | - | ATSus_1_1G54860 | -
usage_prot_G00048 | prot_pool → prot_G00048 | chloroplast | - | ATSus_1_1G37070 | -
usage_prot_G00049 | prot_pool → prot_G00049 | chloroplast | - | ATSus_1_1G22950 | -
usage_prot_G00050 | prot_pool → prot_G00050 | chloroplast | - | ATSus_1_1G18670 | -
usage_prot_G00060 | prot_pool → prot_G00060 | chloroplast | - | ATSus_1_1G18610 | -
usage_prot_G00066 | prot_pool → prot_G00066 | chloroplast | - | ATSus_1_1G47600 | -
usage_prot_G00069 | prot_pool → prot_G00069 | chloroplast | - | ATSus_1_1G57890 | -
usage_prot_G00076 | prot_pool → prot_G00076 | chloroplast | - | ATSus_1_1G25060 | -
usage_prot_G00078 | prot_pool → prot_G00078 | chloroplast | - | ATSus_1_1G28400 | -
usage_prot_G00082 | prot_pool → prot_G00082 | chloroplast | - | ATSus_1_1G37900 | -
usage_prot_G00083 | prot_pool → prot_G00083 | chloroplast | - | ATSus_1_1G38460 | -
usage_prot_G00088 | prot_pool → prot_G00088 | chloroplast | - | ATSus_1_1G59870 | -
usage_prot_G00096 | prot_pool → prot_G00096 | chloroplast | - | ATSus_1_1G59450 | -
usage_prot_G00097 | prot_pool → prot_G00097 | chloroplast | - | ATSus_1_1G12360 | -
usage_prot_G00104 | prot_pool → prot_G00104 | chloroplast | - | ATSus_1_1G38950 | -
usage_prot_G00107 | prot_pool → prot_G00107 | chloroplast | - | ATSus_1_1G30610 | -
usage_prot_G00116 | prot_pool → prot_G00116 | chloroplast | - | ATSus_1_1G37910 | -
usage_prot_G00118 | prot_pool → prot_G00118 | chloroplast | - | ATSus_1_1G14450 | -
usage_prot_G00119 | prot_pool → prot_G00119 | chloroplast | - | ATSus_1_1G17310 | -
R11528: L-cysteine:sulfur-acceptor sulfurtransferase | Cysteine + [Protein]-L-cysteine + 0.779852 prot_G00119 → L-Alanine + [Protein]-S-sulfanyl-L-cysteine | chloroplast | 2.8.1.7 | ATSus_1_1G17310 | -
R11528_REV: L-cysteine:sulfur-acceptor sulfurtransferase (reversible) | L-Alanine + [Protein]-S-sulfanyl-L-cysteine + 0.779852 prot_G00119 → Cysteine + [Protein]-L-cysteine | chloroplast | 2.8.1.7 | ATSus_1_1G17310 | -
R04859_REV: O3-acetyl-L-serine:thiosulfate 2-amino-2-carboxyethyltransferase (reducing, L-cysteine-forming); (reversible) | Acetate + 2 H+, proton + Sulfite + Cysteine + Thioredoxin disulfide + 0.00533231 prot_P47999 → Thiosulfate + Thioredoxin + O-Acetyl-L-serine | chloroplast | 2.5.1.47 | At2g43750 | -
R04859: O3-acetyl-L-serine:thiosulfate 2-amino-2-carboxyethyltransferase (reducing, L-cysteine-forming); | Thiosulfate + Thioredoxin + O-Acetyl-L-serine + 0.0498755 prot_P47999 → Acetate + 2 H+, proton + Sulfite + Cysteine + Thioredoxin disulfide | chloroplast | 2.5.1.47 | At2g43750 | -
NADH_dmg_h: spontaneous NADH damaging; MNXR117736 | H2O, water + NADH + 2 H+, proton + 0.447505 prot_standard → (6S)-6beta-Hydroxy-1,4,5,6-tetrahydronicotinamide-adenine dinucleotide | chloroplast | - | - | -
R00094_REV: glutathione:NAD+ oxidoreductase (reversible) | NADH + H+, proton + Glutathione disulfide + 0.28052 prot_G00804 → 2 Glutathione + NAD+ | chloroplast | 1.8.1.7 | ATSus_1_3G50400 | -
R00094: glutathione:NAD+ oxidoreductase | 2 Glutathione + NAD+ + 0.261826 prot_G00804 → NADH + H+, proton + Glutathione disulfide | chloroplast | 1.8.1.7 | ATSus_1_3G50400 | -
R00260: glutamate racemase | Glutamate + H+, proton + 0.447505 prot_standard → D-Glutamate | chloroplast | 5.1.1.3 | - | -
R00260_REV: glutamate racemase (reversible) | D-Glutamate + 0.447505 prot_standard → Glutamate + H+, proton | chloroplast | 5.1.1.3 | - | -
R00430_EXP_1: GTP:pyruvate 2-O-phosphotransferase | Phosphoenolpyruvate + H+, proton + Guanosine diphosphate + 0.00453322 prot_G00370 + 0.00471191 prot_G00958 → Pyruvate + Guanosine triphosphate | chloroplast | 2.7.1.40 | ATSus_1_1G39000 and ATSus_1_3G32190 | -
R01148_REV: D-alanine:2-oxoglutarate aminotransferase (reversible) | Pyruvate + D-Glutamate + 0.0335498 prot_Q8L493 → alpha-Ketoglutarate, 2-Oxoglutarate + H+, proton + D-Alanine | chloroplast | 2.6.1.21 | At5g57850 | -
R01148: D-alanine:2-oxoglutarate aminotransferase | alpha-Ketoglutarate, 2-Oxoglutarate + H+, proton + D-Alanine + 0.0335498 prot_Q8L493 → Pyruvate + D-Glutamate | chloroplast | 2.6.1.21 | At5g57850 | -
R01699_EXP_1: pyruvate:[dihydrolipoyllysine-residue acetyltransferase]-lipoyllysine 2-oxidoreductase (decarboxylating, acceptor-acetylating) | Pyruvate + H+, proton + (R)-N6-lipoyl-L-lysyl-[protein] + 0.0225383 prot_G00240 → (R)-N6-(S8-acetyldihydrolipoyl)-L-lysine residue + CO2, carbon dioxide | chloroplast | 1.2.4.1 | ATSus_1_1G10090 | -
R00134_REV: formate:NADP+ oxidoreductase (reversible) | NADPH + CO2, carbon dioxide + 0.447505 prot_standard → NADP+ + Formate | chloroplast | 1.17.1.10 | - | -
R00134: formate:NADP+ oxidoreductase | NADP+ + Formate + 0.447505 prot_standard → NADPH + CO2, carbon dioxide | chloroplast | 1.17.1.10 | - | -
R01699_EXP_2: pyruvate:[dihydrolipoyllysine-residue acetyltransferase]-lipoyllysine 2-oxidoreductase (decarboxylating, acceptor-acetylating) | Pyruvate + H+, proton + (R)-N6-lipoyl-L-lysyl-[protein] + 0.0210997 prot_G00399 → (R)-N6-(S8-acetyldihydrolipoyl)-L-lysine residue + CO2, carbon dioxide | chloroplast | 1.2.4.1 | ATSus_1_1G36860 | -
R01699_EXP_3: pyruvate:[dihydrolipoyllysine-residue acetyltransferase]-lipoyllysine 2-oxidoreductase (decarboxylating, acceptor-acetylating) | Pyruvate + H+, proton + (R)-N6-lipoyl-L-lysyl-[protein] + 0.0209608 prot_G00608 → (R)-N6-(S8-acetyldihydrolipoyl)-L-lysine residue + CO2, carbon dioxide | chloroplast | 1.2.4.1 | ATSus_1_2G33660 | -
R03050_REV: 2-Acetolactate pyruvate-lyase (carboxylating) (reversible) | Pyruvate + 2-(alpha-Hydroxyethyl)thiamine diphosphate + 1.04377 prot_G00871 → ThPP, Thiamine pyrophosphate + 2-Acetolactate | chloroplast | 2.2.1.6 | ATSus_1_3G44540 | -
R03050: 2-Acetolactate pyruvate-lyase (carboxylating) | ThPP, Thiamine pyrophosphate + 2-Acetolactate + 1.13234 prot_G00871 → Pyruvate + 2-(alpha-Hydroxyethyl)thiamine diphosphate | chloroplast | 2.2.1.6 | ATSus_1_3G44540 | -
R04673: (S)-2-Aceto-2-hydroxybutanoate pyruvate-lyase (carboxylating) | H+, proton + 2-Oxobutanoate + 2-(alpha-Hydroxyethyl)thiamine diphosphate + 5.09234 prot_G00871 → ThPP, Thiamine pyrophosphate + (S)-2-Aceto-2-hydroxybutanoate | chloroplast | 2.2.1.6 | ATSus_1_3G44540 | -
R04673_REV: (S)-2-Aceto-2-hydroxybutanoate pyruvate-lyase (carboxylating) (reversible) | ThPP, Thiamine pyrophosphate + (S)-2-Aceto-2-hydroxybutanoate + 1.13234 prot_G00871 → H+, proton + 2-Oxobutanoate + 2-(alpha-Hydroxyethyl)thiamine diphosphate | chloroplast | 2.2.1.6 | ATSus_1_3G44540 | -
R00430_EXP_2: GTP:pyruvate 2-O-phosphotransferase | Phosphoenolpyruvate + H+, proton + Guanosine diphosphate + 0.00471191 prot_G00958 + 0.00459929 prot_G01349 → Pyruvate + Guanosine triphosphate | chloroplast | 2.7.1.40 | ATSus_1_3G32190 and ATSus_1_5G51710 | -
R00572_EXP_1: CTP:pyruvate 2-O-phosphotransferase | Phosphoenolpyruvate + H+, proton + CDP + 0.00453322 prot_G00370 + 0.00471191 prot_G00958 → Pyruvate + Cytidine triphosphate | chloroplast | 2.7.1.40 | ATSus_1_1G39000 and ATSus_1_3G32190 | -
R00767_EXP_1: CTP:D-fructose-6-phosphate 1-phosphotransferase | H+, proton + D-Fructose 6-phosphate + Cytidine triphosphate + 0.226403 prot_G00477 → CDP + Fructose 1,6-bisphosphate | chloroplast | 2.7.1.11 | ATSus_1_2G22100 | -
R00572_EXP_2: CTP:pyruvate 2-O-phosphotransferase | Phosphoenolpyruvate + H+, proton + CDP + 0.00471191 prot_G00958 + 0.00459929 prot_G01349 → Pyruvate + Cytidine triphosphate | chloroplast | 2.7.1.40 | ATSus_1_3G32190 and ATSus_1_5G51710 | -
R00767_EXP_2: CTP:D-fructose-6-phosphate 1-phosphotransferase | H+, proton + D-Fructose 6-phosphate + Cytidine triphosphate + 0.226306 prot_G01508 → CDP + Fructose 1,6-bisphosphate | chloroplast | 2.7.1.11 | ATSus_1_5G60180 | -
R00659_EXP_1: UTP:pyruvate 2-O-phosphotransferase | Uridine diphosphate + Phosphoenolpyruvate + H+, proton + 0.00453322 prot_G00370 + 0.00471191 prot_G00958 → Pyruvate + Uridine triphosphate | chloroplast | 2.7.1.40 | ATSus_1_1G39000 and ATSus_1_3G32190 | -
R00769_EXP_1: UTP:D-fructose-6-phosphate 1-phosphotransferase | Uridine triphosphate + H+, proton + D-Fructose 6-phosphate + 0.226403 prot_G00477 → Uridine diphosphate + Fructose 1,6-bisphosphate | chloroplast | 2.7.1.11 | ATSus_1_2G22100 | -
R00659_EXP_2: UTP:pyruvate 2-O-phosphotransferase | Uridine diphosphate + Phosphoenolpyruvate + H+, proton + 0.00471191 prot_G00958 + 0.00459929 prot_G01349 → Pyruvate + Uridine triphosphate | chloroplast | 2.7.1.40 | ATSus_1_3G32190 and ATSus_1_5G51710 | -
R00769_EXP_2: UTP:D-fructose-6-phosphate 1-phosphotransferase | Uridine triphosphate + H+, proton + D-Fructose 6-phosphate + 0.226306 prot_G01508 → Uridine diphosphate + Fructose 1,6-bisphosphate | chloroplast | 2.7.1.11 | ATSus_1_5G60180 | -
R00724_EXP_1: ITP:pyruvate 2-O-phosphotransferase | Phosphoenolpyruvate + 2 H+, proton + IDP + 0.00453322 prot_G00370 + 0.00471191 prot_G00958 → Pyruvate + ITP | chloroplast | 2.7.1.40 | ATSus_1_1G39000 and ATSus_1_3G32190 | -
R00770_EXP_1: ITP:D-fructose-6-phosphate 1-phosphotransferase | ITP + D-Fructose 6-phosphate + 0.226403 prot_G00477 → IDP + Fructose 1,6-bisphosphate | chloroplast | 2.7.1.11 | ATSus_1_2G22100 | -
R00724_EXP_2: ITP:pyruvate 2-O-phosphotransferase | Phosphoenolpyruvate + 2 H+, proton + IDP + 0.00471191 prot_G00958 + 0.00459929 prot_G01349 → Pyruvate + ITP | chloroplast | 2.7.1.40 | ATSus_1_3G32190 and ATSus_1_5G51710 | -
R00770_EXP_2: ITP:D-fructose-6-phosphate 1-phosphotransferase | ITP + D-Fructose 6-phosphate + 0.226306 prot_G01508 → IDP + Fructose 1,6-bisphosphate | chloroplast | 2.7.1.11 | ATSus_1_5G60180 | -
R01052: ADP:D-ribose-5-phosphate adenylyltransferase | Adenosine 5-diphosphate + 3 H+, proton + D-Ribose 5-phosphate + 0.447505 prot_standard → Orthophosphate + ADP-ribose | chloroplast | 2.7.7.35 | - | -
R01138_EXP_1: dATP:pyruvate 2-O-phosphotransferase | Phosphoenolpyruvate + H+, proton + dADP + 0.00453322 prot_G00370 + 0.00471191 prot_G00958 → Pyruvate + dATP | chloroplast | 2.7.1.40 | ATSus_1_1G39000 and ATSus_1_3G32190 | -
R01138_EXP_2: dATP:pyruvate 2-O-phosphotransferase | Phosphoenolpyruvate + H+, proton + dADP + 0.00471191 prot_G00958 + 0.00459929 prot_G01349 → Pyruvate + dATP | chloroplast | 2.7.1.40 | ATSus_1_3G32190 and ATSus_1_5G51710 | -
R01375: L-glutamine:phenylpyruvate aminotransferase | Glutamine + H+, proton + Phenylpyruvate + 0.447505 prot_standard → 2-Oxoglutaramate + Phenylalanine | chloroplast | 2.6.1.64 | - | -
R01375_REV: L-glutamine:phenylpyruvate aminotransferase (reversible) | 2-Oxoglutaramate + Phenylalanine + 0.447505 prot_standard → Glutamine + H+, proton + Phenylpyruvate | chloroplast | 2.6.1.64 | - | -
R01659: dimethylallyl-diphosphate:isopentenyl-diphosphate dimethylallylcistransferase | 3 H+, proton + [PR0101] Isopentenyl_diphosphate + Dimethylallyl_diphosphate + 0.447505 prot_standard → Diphosphate, Pyrophosphate + Neryl diphosphate | chloroplast | 2.5.1.142, 2.5.1.28, 2.5.1.92 | - | -
R05611_EXP_1: rxn12008 | Diphosphate, Pyrophosphate + all-trans-Octaprenyl diphosphate + 27.7594 prot_Q5M731 → [PR0101] Isopentenyl_diphosphate + all-trans-Heptaprenyl diphosphate | chloroplast | 2.5.1.- | At1g22940 | -
R05612_EXP_1: trans-hexaprenyltranstransferase | [PR0101] Isopentenyl_diphosphate + all-trans-Hexaprenyl diphosphate + 34.2924 prot_Q5M731 → Diphosphate, Pyrophosphate + all-trans-Heptaprenyl diphosphate | chloroplast | 2.5.1.- | At1g22940 | -
R05611_EXP_2: rxn12008 | Diphosphate, Pyrophosphate + all-trans-Octaprenyl diphosphate + 76.9609 prot_Q8S948 → [PR0101] Isopentenyl_diphosphate + all-trans-Heptaprenyl diphosphate | chloroplast | 2.5.1.- | At1g78510 | -
R05612_EXP_2: trans-hexaprenyltranstransferase | [PR0101] Isopentenyl_diphosphate + all-trans-Hexaprenyl diphosphate + 80.4705 prot_Q8S948 → Diphosphate, Pyrophosphate + all-trans-Heptaprenyl diphosphate | chloroplast | 2.5.1.- | At1g78510 | -
R05611_EXP_3: rxn12008 | Diphosphate, Pyrophosphate + all-trans-Octaprenyl diphosphate + 225.295 prot_Q9ZU77 → [PR0101] Isopentenyl_diphosphate + all-trans-Heptaprenyl diphosphate | chloroplast | 2.5.1.- | At2g18620 | -
R05612_EXP_3: trans-hexaprenyltranstransferase | [PR0101] Isopentenyl_diphosphate + all-trans-Hexaprenyl diphosphate + 236.586 prot_Q9ZU77 → Diphosphate, Pyrophosphate + all-trans-Heptaprenyl diphosphate | chloroplast | 2.5.1.- | At2g18620 | -
R05611_EXP_4: rxn12008 | Diphosphate, Pyrophosphate + all-trans-Octaprenyl diphosphate + 27.6895 prot_Q9LRR0 → [PR0101] Isopentenyl_diphosphate + all-trans-Heptaprenyl diphosphate | chloroplast | 2.5.1.- | At3g14510 | -
R05612_EXP_4: trans-hexaprenyltranstransferase | [PR0101] Isopentenyl_diphosphate + all-trans-Hexaprenyl diphosphate + 28.9043 prot_Q9LRR0 → Diphosphate, Pyrophosphate + all-trans-Heptaprenyl diphosphate | chloroplast | 2.5.1.- | At3g14510 | -
R05611_EXP_5: rxn12008 | Diphosphate, Pyrophosphate + all-trans-Octaprenyl diphosphate + 583.832 prot_Q9LUE1 → [PR0101] Isopentenyl_diphosphate + all-trans-Heptaprenyl diphosphate | chloroplast | 2.5.1.- | At3g14530 | -
R05612_EXP_5: trans-hexaprenyltranstransferase | [PR0101] Isopentenyl_diphosphate + all-trans-Hexaprenyl diphosphate + 603.511 prot_Q9LUE1 → Diphosphate, Pyrophosphate + all-trans-Heptaprenyl diphosphate | chloroplast | 2.5.1.- | At3g14530 | -
R05611_EXP_6: rxn12008 | Diphosphate, Pyrophosphate + all-trans-Octaprenyl diphosphate + 36.6633 prot_Q9LUD9 → [PR0101] Isopentenyl_diphosphate + all-trans-Heptaprenyl diphosphate | chloroplast | 2.5.1.- | At3g14550 | -
R05612_EXP_6: trans-hexaprenyltranstransferase | [PR0101] Isopentenyl_diphosphate + all-trans-Hexaprenyl diphosphate + 38.5495 prot_Q9LUD9 → Diphosphate, Pyrophosphate + all-trans-Heptaprenyl diphosphate | chloroplast | 2.5.1.- | At3g14550 | -
R05611_EXP_7: rxn12008 | Diphosphate, Pyrophosphate + all-trans-Octaprenyl diphosphate + 37.3429 prot_Q9LIA0 → [PR0101] Isopentenyl_diphosphate + all-trans-Heptaprenyl diphosphate | chloroplast | 2.5.1.- | At3g29430 | -
R05612_EXP_7: trans-hexaprenyltranstransferase | [PR0101] Isopentenyl_diphosphate + all-trans-Hexaprenyl diphosphate + 39.4941 prot_Q9LIA0 → Diphosphate, Pyrophosphate + all-trans-Heptaprenyl diphosphate | chloroplast | 2.5.1.- | At3g29430 | -
R05611_EXP_8: rxn12008 | Diphosphate, Pyrophosphate + all-trans-Octaprenyl diphosphate + 93.9666 prot_Q9LHR4 → [PR0101] Isopentenyl_diphosphate + all-trans-Heptaprenyl diphosphate | chloroplast | 2.5.1.- | At3g32040 | -
R05612_EXP_8: trans-hexaprenyltranstransferase | [PR0101] Isopentenyl_diphosphate + all-trans-Hexaprenyl diphosphate + 98.4127 prot_Q9LHR4 → Diphosphate, Pyrophosphate + all-trans-Heptaprenyl diphosphate | chloroplast | 2.5.1.- | At3g32040 | -
R05611_EXP_9: rxn12008 | Diphosphate, Pyrophosphate + all-trans-Octaprenyl diphosphate + 22.3278 prot_P34802 → [PR0101] Isopentenyl_diphosphate + all-trans-Heptaprenyl diphosphate | chloroplast | 2.5.1.- | At4g36810 | -
R05612_EXP_9: trans-hexaprenyltranstransferase | [PR0101] Isopentenyl_diphosphate + all-trans-Hexaprenyl diphosphate + 23.8807 prot_P34802 → Diphosphate, Pyrophosphate + all-trans-Heptaprenyl diphosphate | chloroplast | 2.5.1.- | At4g36810 | -
R12638_REV: (reversible) | Diphosphate, Pyrophosphate + 2-cis,6-cis-Farnesyl diphosphate + 0.447505 prot_standard → [PR0101] Isopentenyl_diphosphate + Neryl diphosphate | chloroplast | 2.5.1.142, 2.5.1.92 | - | -
R05613_EXP_1: PPTT | [PR0101] Isopentenyl_diphosphate + all-trans-Pentaprenyl diphosphate + 39.6107 prot_Q5M731 → Diphosphate, Pyrophosphate + all-trans-Hexaprenyl diphosphate | chloroplast | 2.5.1.- | At1g22940 | -
R12639_REV: (reversible) | Diphosphate, Pyrophosphate + Nerylneryl diphosphate + 0.447505 prot_standard → [PR0101] Isopentenyl_diphosphate + 2-cis,6-cis-Farnesyl diphosphate | chloroplast | 2.5.1.142 | - | -
R05613_EXP_2: PPTT | [PR0101] Isopentenyl_diphosphate + all-trans-Pentaprenyl diphosphate + 83.1799 prot_Q8S948 → Diphosphate, Pyrophosphate + all-trans-Hexaprenyl diphosphate | chloroplast | 2.5.1.- | At1g78510 | -
R05613_EXP_3: PPTT | [PR0101] Isopentenyl_diphosphate + all-trans-Pentaprenyl diphosphate + 244.955 prot_Q9ZU77 → Diphosphate, Pyrophosphate + all-trans-Hexaprenyl diphosphate | chloroplast | 2.5.1.- | At2g18620 | -
R05613_EXP_4: PPTT | [PR0101] Isopentenyl_diphosphate + all-trans-Pentaprenyl diphosphate + 29.8548 prot_Q9LRR0 → Diphosphate, Pyrophosphate + all-trans-Hexaprenyl diphosphate | chloroplast | 2.5.1.- | At3g14510 | -
R05613_EXP_5: PPTT | [PR0101] Isopentenyl_diphosphate + all-trans-Pentaprenyl diphosphate + 617.385 prot_Q9LUE1 → Diphosphate, Pyrophosphate + all-trans-Hexaprenyl diphosphate | chloroplast | 2.5.1.- | At3g14530 | -
R05613_EXP_6: PPTT | [PR0101] Isopentenyl_diphosphate + all-trans-Pentaprenyl diphosphate + 40.0223 prot_Q9LUD9 → Diphosphate, Pyrophosphate + all-trans-Hexaprenyl diphosphate | chloroplast | 2.5.1.- | At3g14550 | -
R05613_EXP_7: PPTT | [PR0101] Isopentenyl_diphosphate + all-trans-Pentaprenyl diphosphate + 41.1821 prot_Q9LIA0 → Diphosphate, Pyrophosphate + all-trans-Hexaprenyl diphosphate | chloroplast | 2.5.1.- | At3g29430 | -
R05613_EXP_8: PPTT | [PR0101] Isopentenyl_diphosphate + all-trans-Pentaprenyl diphosphate + 101.841 prot_Q9LHR4 → Diphosphate, Pyrophosphate + all-trans-Hexaprenyl diphosphate | chloroplast | 2.5.1.- | At3g32040 | -
R05613_EXP_9: PPTT | [PR0101] Isopentenyl_diphosphate + all-trans-Pentaprenyl diphosphate + 24.8043 prot_P34802 → Diphosphate, Pyrophosphate + all-trans-Hexaprenyl diphosphate | chloroplast | 2.5.1.- | At4g36810 | -
R07267_EXP_1: (E)-octaprenyl-diphosphate:isopentenyl-diphosphate octaprenyltranstransferase | [PR0101] Isopentenyl_diphosphate + all-trans-Octaprenyl diphosphate + 27.7594 prot_Q5M731 → Diphosphate, Pyrophosphate + all-trans-Nonaprenyl diphosphate | chloroplast | 2.5.1.- | At1g22940 | -
R07267_EXP_2: (E)-octaprenyl-diphosphate:isopentenyl-diphosphate octaprenyltranstransferase | [PR0101] Isopentenyl_diphosphate + all-trans-Octaprenyl diphosphate + 76.9609 prot_Q8S948 → Diphosphate, Pyrophosphate + all-trans-Nonaprenyl diphosphate | chloroplast | 2.5.1.- | At1g78510 | -
R07267_EXP_3: (E)-octaprenyl-diphosphate:isopentenyl-diphosphate octaprenyltranstransferase | [PR0101] Isopentenyl_diphosphate + all-trans-Octaprenyl diphosphate + 225.295 prot_Q9ZU77 → Diphosphate, Pyrophosphate + all-trans-Nonaprenyl diphosphate | chloroplast | 2.5.1.- | At2g18620 | -
R07267_EXP_4: (E)-octaprenyl-diphosphate:isopentenyl-diphosphate octaprenyltranstransferase | [PR0101] Isopentenyl_diphosphate + all-trans-Octaprenyl diphosphate + 27.6895 prot_Q9LRR0 → Diphosphate, Pyrophosphate + all-trans-Nonaprenyl diphosphate | chloroplast | 2.5.1.- | At3g14510 | -
R07267_EXP_5: (E)-octaprenyl-diphosphate:isopentenyl-diphosphate octaprenyltranstransferase | [PR0101] Isopentenyl_diphosphate + all-trans-Octaprenyl diphosphate + 583.832 prot_Q9LUE1 → Diphosphate, Pyrophosphate + all-trans-Nonaprenyl diphosphate | chloroplast | 2.5.1.- | At3g14530 | -
R07267_EXP_6: (E)-octaprenyl-diphosphate:isopentenyl-diphosphate octaprenyltranstransferase | [PR0101] Isopentenyl_diphosphate + all-trans-Octaprenyl diphosphate + 36.6633 prot_Q9LUD9 → Diphosphate, Pyrophosphate + all-trans-Nonaprenyl diphosphate | chloroplast | 2.5.1.- | At3g14550 | -
R07267_EXP_7: (E)-octaprenyl-diphosphate:isopentenyl-diphosphate octaprenyltranstransferase | [PR0101] Isopentenyl_diphosphate + all-trans-Octaprenyl diphosphate + 37.3429 prot_Q9LIA0 → Diphosphate, Pyrophosphate + all-trans-Nonaprenyl diphosphate | chloroplast | 2.5.1.- | At3g29430 | -
R07267_EXP_8: (E)-octaprenyl-diphosphate:isopentenyl-diphosphate octaprenyltranstransferase | [PR0101] Isopentenyl_diphosphate + all-trans-Octaprenyl diphosphate + 93.9666 prot_Q9LHR4 → Diphosphate, Pyrophosphate + all-trans-Nonaprenyl diphosphate | chloroplast | 2.5.1.- | At3g32040 | -
R07267_EXP_9: (E)-octaprenyl-diphosphate:isopentenyl-diphosphate octaprenyltranstransferase | [PR0101] Isopentenyl_diphosphate + all-trans-Octaprenyl diphosphate + 22.3278 prot_P34802 → Diphosphate, Pyrophosphate + all-trans-Nonaprenyl diphosphate | chloroplast | 2.5.1.- | At4g36810 | -
R12638 | [PR0101] Isopentenyl_diphosphate + Neryl diphosphate + 0.447505 prot_standard → Diphosphate, Pyrophosphate + 2-cis,6-cis-Farnesyl diphosphate | chloroplast | 2.5.1.142, 2.5.1.92 | - | -
R12639 | [PR0101] Isopentenyl_diphosphate + 2-cis,6-cis-Farnesyl diphosphate + 0.447505 prot_standard → Diphosphate, Pyrophosphate + Nerylneryl diphosphate | chloroplast | 2.5.1.142 | - | -
hepta2octaPP_h_EXP_1: (E)-heptaprenyl-diphosphate:isopentenyl-diphosphate heptaprenyltranstransferase | [PR0101] Isopentenyl_diphosphate + all-trans-Heptaprenyl diphosphate + 36.0549 prot_Q5M731 → Diphosphate, Pyrophosphate + all-trans-Octaprenyl diphosphate | chloroplast | - | At1g22940 | -
hepta2octaPP_h_EXP_2: (E)-heptaprenyl-diphosphate:isopentenyl-diphosphate heptaprenyltranstransferase | [PR0101] Isopentenyl_diphosphate + all-trans-Heptaprenyl diphosphate + 0.4159 prot_Q8S948 → Diphosphate, Pyrophosphate + all-trans-Octaprenyl diphosphate | chloroplast | - | At1g78510 | -
hepta2octaPP_h_EXP_3: (E)-heptaprenyl-diphosphate:isopentenyl-diphosphate heptaprenyltranstransferase | [PR0101] Isopentenyl_diphosphate + all-trans-Heptaprenyl diphosphate + 9.44192 prot_Q9ZU77 → Diphosphate, Pyrophosphate + all-trans-Octaprenyl diphosphate | chloroplast | - | At2g18620 | -
hepta2octaPP_h_EXP_4: (E)-heptaprenyl-diphosphate:isopentenyl-diphosphate heptaprenyltranstransferase | [PR0101] Isopentenyl_diphosphate + all-trans-Heptaprenyl diphosphate + 9.82222 prot_Q9LRR0 → Diphosphate, Pyrophosphate + all-trans-Octaprenyl diphosphate | chloroplast | - | At3g14510 | -
hepta2octaPP_h_EXP_5: (E)-heptaprenyl-diphosphate:isopentenyl-diphosphate heptaprenyltranstransferase | [PR0101] Isopentenyl_diphosphate + all-trans-Heptaprenyl diphosphate + 9.76591 prot_Q9LUE1 → Diphosphate, Pyrophosphate + all-trans-Octaprenyl diphosphate | chloroplast | - | At3g14530 | -
hepta2octaPP_h_EXP_6: (E)-heptaprenyl-diphosphate:isopentenyl-diphosphate heptaprenyltranstransferase | [PR0101] Isopentenyl_diphosphate + all-trans-Heptaprenyl diphosphate + 9.80909 prot_Q9LUD9 → Diphosphate, Pyrophosphate + all-trans-Octaprenyl diphosphate | chloroplast | - | At3g14550 | -
hepta2octaPP_h_EXP_7: (E)-heptaprenyl-diphosphate:isopentenyl-diphosphate heptaprenyltranstransferase | [PR0101] Isopentenyl_diphosphate + all-trans-Heptaprenyl diphosphate + 9.72273 prot_Q9LIA0 → Diphosphate, Pyrophosphate + all-trans-Octaprenyl diphosphate | chloroplast | - | At3g29430 | -
hepta2octaPP_h_EXP_8: (E)-heptaprenyl-diphosphate:isopentenyl-diphosphate heptaprenyltranstransferase | [PR0101] Isopentenyl_diphosphate + all-trans-Heptaprenyl diphosphate + 9.83232 prot_Q9LHR4 → Diphosphate, Pyrophosphate + all-trans-Octaprenyl diphosphate | chloroplast | - | At3g32040 | -
hepta2octaPP_h_EXP_9: (E)-heptaprenyl-diphosphate:isopentenyl-diphosphate heptaprenyltranstransferase | [PR0101] Isopentenyl_diphosphate + all-trans-Heptaprenyl diphosphate + 10.1449 prot_P34802 → Diphosphate, Pyrophosphate + all-trans-Octaprenyl diphosphate | chloroplast | - | At4g36810 | -
R01858_EXP_1: dGTP:pyruvate 2-O-phosphotransferase | Phosphoenolpyruvate + 2 H+, proton + dGDP + 0.00542854 prot_Q93Z53 + 0.00564667 prot_Q9LIK0 → Pyruvate + dGTP | chloroplast | 2.7.1.40 | At1g32440 and At3g22960 | -
R01858_EXP_2: dGTP:pyruvate 2-O-phosphotransferase | Phosphoenolpyruvate + 2 H+, proton + dGDP + 0.00550718 prot_Q9FLW9 + 0.00564667 prot_Q9LIK0 → Pyruvate + dGTP | chloroplast | 2.7.1.40 | At3g22960 and At5g52920 | -
R02016: NADPH:oxidized-thioredoxin oxidoreductase | NADPH + H+, proton + Thioredoxin disulfide + 0.14108 prot_O22229 → NADP+ + Thioredoxin | chloroplast | 1.8.1.9 | At2g41680 | -
R12690 | Thioredoxin + [Protein]-S-sulfanyl-L-cysteine + 0.447505 prot_standard → H+, proton + Thioredoxin disulfide + [Protein]-L-cysteine + Hydrosulfide | chloroplast | 2.8.1.2 | - | -
R03321: beta-D-Glucose 6-phosphate ketol-isomerase | 2 H+, proton + beta-D-glucose 6-phosphate + 0.00466817 prot_G01161 → D-Fructose 6-phosphate | chloroplast | 5.3.1.9 | ATSus_1_4G31720 | -
R03321_REV: beta-D-Glucose 6-phosphate ketol-isomerase (reversible) | D-Fructose 6-phosphate + 0.0239154 prot_G01161 → 2 H+, proton + beta-D-glucose 6-phosphate | chloroplast | 5.3.1.9 | ATSus_1_4G31720 | -
R03409_REV: guanosine 3'-diphosphate 5'-triphosphate 5'-phosphohydrolase (reversible) | Orthophosphate + H+, proton + Guanosine 3',5'-bis(diphosphate) + 0.447505 prot_standard → H2O, water + Guanosine 3'-diphosphate 5'-triphosphate | chloroplast | 3.6.1.11, 3.6.1.40 | - | -
NADPH_dmg_h: spontaneous NADPH damaging; MNXR159750 | H2O, water + NADPH + 0.447505 prot_standard → (6S)-6beta-Hydroxy-1,4,5,6-tetrahydronicotinamide-adenine dinucleotide phosphate | chloroplast | - | - | -
R00188: adenosine-3',5'-bisphosphate 3'-phosphohydrolase | H2O, water + Adenosine 3',5'-bisphosphate + 0.447505 prot_standard → Adenosine 5-monophosphate + Orthophosphate | chloroplast | 3.1.3.7, 3.1.3.97 | - | -
R07176: AMP,sulfite:thioredoxin-disulfide oxidoreductase (adenosine-5'-phosphosulfate-forming) | Adenosine 5-monophosphate + 2 H+, proton + Sulfite + Thioredoxin disulfide + 0.447505 prot_standard → Adenosine 5-phosphosulfate + Thioredoxin | chloroplast | 1.8.4.10 | - | -